Exchange/demand reaction in Clostridioides difficile 70 100 2010
Subsystem of AGORA2 Clostridioides difficile 70 100 2010, a genome-scale metabolic model of Clostridioides difficile 70 100 2010, version 2.01. It holds 222 reactions and 116 genes.

- ATP + Water => ADP + proton + hydrogenphosphate in the cytosol. Demand for ATP, Cytosolic, no gene assigned.
- => DNA replication in the cytosol. DNA replication, encoded by unknown genes and HMPREF9945_RS01230 and (HMPREF9945_RS05820 or dnaG [WP_009896376.1]) and (WP_003419448.1 or HMPREF9945_RS06625) and unknown gene and (HMPREF9945_RS06730 or WP_003438266.1) and unknown gene and HMPREF9945_RS13685 and HMPREF9945_RS16350 and (gyrA [WP_003429305.1] or HMPREF9945_RS16375) and HMPREF9945_RS16480 and HMPREF9945_RS12420 and (HMPREF9945_RS06570 or HMPREF9945_RS11010 or HMPREF9945_RS01650) and (gyrB [WP_003434229.1] or HMPREF9945_RS16370) and HMPREF9945_RS06855 and HMPREF9945_RS00685 and HMPREF9945_RS13445 and HMPREF9945_RS06620 and HMPREF9945_RS16355 and HMPREF9945_RS08015 and unknown gene and (jag [WP_003434235.1] or HMPREF9945_RS13075 or HMPREF9945_RS16250).
- => Protein biosynthesis in the cytosol. Protein biosynthesis, encoded by HMPREF9945_RS08065 and HMPREF9945_RS16345 and HMPREF9945_RS12895 and HMPREF9945_RS06690 and HMPREF9945_RS01235 and HMPREF9945_RS16245 and HMPREF9945_RS12915 and HMPREF9945_RS12465 and HMPREF9945_RS12920 and HMPREF9945_RS13015 and unknown gene and HMPREF9945_RS12935 and HMPREF9945_RS09840 and HMPREF9945_RS12890 and (HMPREF9945_RS13700 or HMPREF9945_RS10275) and HMPREF9945_RS13635 and HMPREF9945_RS14890 and HMPREF9945_RS12860 and HMPREF9945_RS13000 and HMPREF9945_RS13045 and HMPREF9945_RS12870 and HMPREF9945_RS12930 and HMPREF9945_RS12910 and HMPREF9945_RS04755 and HMPREF9945_RS09850 and HMPREF9945_RS10080 and HMPREF9945_RS07325 and HMPREF9945_RS09845 and unknown gene and HMPREF9945_RS06520 and HMPREF9945_RS16255 and HMPREF9945_RS12900 and HMPREF9945_RS09865 and HMPREF9945_RS01005 and HMPREF9945_RS10235 and HMPREF9945_RS11145 and HMPREF9945_RS17540 and HMPREF9945_RS12945 and HMPREF9945_RS04930 and HMPREF9945_RS05360 and HMPREF9945_RS12990 and HMPREF9945_RS07335 and HMPREF9945_RS14850 and HMPREF9945_RS12940 and HMPREF9945_RS13190 and HMPREF9945_RS06835 and HMPREF9945_RS17005 and HMPREF9945_RS12905 and HMPREF9945_RS12950 and HMPREF9945_RS12865 and unknown gene and HMPREF9945_RS01450 and HMPREF9945_RS01375 and HMPREF9945_RS12955 and HMPREF9945_RS13040 and HMPREF9945_RS13625 and HMPREF9945_RS12960 and HMPREF9945_RS13005 and HMPREF9945_RS10230 and HMPREF9945_RS11275 and (fmt [WP_003431156.1] or HMPREF9945_RS00695) and HMPREF9945_RS12880 and HMPREF9945_RS07255 and HMPREF9945_RS12885 and HMPREF9945_RS01455 and HMPREF9945_RS00570 and HMPREF9945_RS11280 and HMPREF9945_RS12995 and HMPREF9945_RS12925 and unknown gene and HMPREF9945_RS00805 and HMPREF9945_RS06815 and HMPREF9945_RS12875 and HMPREF9945_RS16225 and HMPREF9945_RS04925 and HMPREF9945_RS00530 and HMPREF9945_RS11140.
- => RNA transcription in the cytosol. RNA transcription, encoded by HMPREF9945_RS13010 and (rnpA [WP_003429302.1] or HMPREF9945_RS16340) and HMPREF9945_RS11155 and HMPREF9945_RS11150 and unknown gene and HMPREF9945_RS01270 and unknown gene and (HMPREF9945_RS06865 or rnc [WP_003428341.1]) and (rpoD [WP_003429425.1] or HMPREF9945_RS16695 or HMPREF9945_RS05815 or KNZ77_RS07330 [WP_009889336.1]) and HMPREF9945_RS06560 and HMPREF9945_RS06820 and unknown genes.
Boundary reactions, cytosol, leaves the system: 4-Hydroxy-benzyl alcohol; 5-deoxyribose; 5-Methylthio-D-ribose; Hydroquinone; Sodium; Biotin; 5-Deoxyadenosine; teichuronic acid (GlcA + GalNac, 45 repeating unit); [ThiS protein].
Boundary reactions, cytosol, both ways: 4,5-dihydroxy-2,3-pentanedione; Produced biomass; Peptidoglycan polymer (n-1 subunits); Sulfur; Thiocarboxy-[ThiS protein].
Boundary reactions, extracellular space, both ways: 2-Dehydro-3-deoxy-D-gluconate; 2-Demethylmenaquinone 8; 2-methylbutyrate; 4-Aminobutanoate; 4-Aminobenzoate; 4-hydroxyphenylacetate; trans-4-hydroxy-L-proline; 5-Aminopentanoate; 5-Aminosalicylic Acid (Mesalamine); 7-Aminoclonazepam; chenodeoxycholate; lithocholate; L-cysteate(1-); 4-Aminobenzoyl-Beta-Alanine; Acetate; Acetaldehyde; N-acetyl-D-glucosamine; Allodeoxycholic acid; Adenine; Adenosylcobalamin; 2-Oxoglutarate; D-alanine; L-alanine; L-alanyl-L-aspartate; L-alanyl-L-glutamine; L-alanyl-L-glutamate; L-alanylglycine; L-alanyl-L-histidine; L-alanyl-L-leucine; L-alanyl-L-threonine; Allolithocholic acid; Allantoin; 7-Amino Nitrozepam; L-arabinose; Arbutin; L-arginine; L-asparagine; arsenite; arsenate; L-aspartate; (R)-3-hydroxybutyrate; Biotin; Butyrate; butanesulfonate; Balsalazide; calcium(2+); Cob(I)alamin; Cob(II)alamin; Cadmium; cellobiose; L-cysteinylglycine; Methanethiol; Chloramphenicol; Choline; Cholate; Choline sulfate; Chloride; Carbon dioxide; Co2+; L-Carnitine; chromate; cytosine; Cu2+; L-cysteine; Clonazepam; deoxycholic acid; Gemcitabine; 2,2-Difluorodeoxyuridine; glycochenodeoxycholate; 5,6-Dihydro-5-fluorouracil; Dimethyl sulfide; Dimethyl sulfoxide; 2-deoxy-D-ribose; Ethanolamine; ethanesulfonate; Ethanol; Fe2+; Fe3+; Ferrichrome; Folate; Formate; D-Fructose; Fumarate; galactitol; D-Glucosamine; glycolaldehyde; glycocholate; D-glucose; L-glutamate; Glycine; Glycyl-L-asparagine; Glycyl-L-aspartate; glycine betaine; Glycerol 3-phosphate; Gly-Cys; Glycyl-L-glutamine; Glycyl-L-glutamate; Glycylleucine; Glycyl-L-methionine; Glycylphenylalanine; Glycylproline; Glycyl-L-tyrosine; Guanine; proton; Hydrogen; Water; Hydrogen sulfide; hexanesulfonate; Hg2+; L-histidine; Hypoxanthine; L-isoleucine; Indole-3-propionate; Inosine; Isethionic acid; Isobutyrate, 2-Methylpropanoate; Isocaproate; Isovalerate, 3-Methylbutanoate; potassium; D-lactate; L-lactate; Lactose; L-leucine; L-lysine; L-malate; Maltose; Maltohexaose; maltotriose; D-Mannose; D-Methionine; L-methionine; L-methionyl-L-alanine; L-methionine-R-sulfoxide; L-Methionine Sulfoxide; magnesium; Mn2+; D-Mannitol; Molybdate; 3-(n-Morpholino)Propanesulfonic Acid; Menaquinone 7; Menaquinone 8; methanesulfonate; Sodium; Nicotinate; Nicotinamide; Nitrosochloramphenicol; Neoprontosil; Ammonium; Nitrazepam, Benzalin, Neozepam; O2.
Boundary reactions, extracellular space, both ways: octadecanoate (n-C18:0); Olsalazine; Ornithine; phenylacetate; Lead; p-Cresol; L-phenylalanine; Protoheme; keto-phenylpyruvate; hydrogenphosphate; (R)-Pantothenate; Propionate; Phenylpropanoate; L-proline; Prontosil; Putrescine; Pyridoxamine; Pyridoxal; Pyridoxine; Pyruvate; Ubiquinone-8; D-ribose; Riboflavin; Salicin; Sulfanilamide; D-glucitol; L-serine; Siroheme; sulfate; Spermidine; Sulfasalazine; Stachyose; Succinate; Sucrose; sulfoacetate; Sulfapyridine; 1,2,4-Triaminobenzene; Taurine; taurocholate; taurochenodeoxycholate; Taurodeoxycholic acid; Thiamin; L-threonine; Thymidine; trimethylamine; Trehalose; L-tryptophan; L-tyrosine; uracil; Urea; L-valine; Xanthine; aldehydo-D-xylose; Zinc.

Genes: HMPREF9945_RS01230, HMPREF9945_RS05820, dnaG, WP_003419448.1, HMPREF9945_RS06625, HMPREF9945_RS06730, WP_003438266.1, HMPREF9945_RS13685, HMPREF9945_RS16350, gyrA, HMPREF9945_RS16375, HMPREF9945_RS16480, HMPREF9945_RS12420, HMPREF9945_RS06570, HMPREF9945_RS11010, HMPREF9945_RS01650, gyrB, HMPREF9945_RS16370, HMPREF9945_RS06855, HMPREF9945_RS00685, HMPREF9945_RS13445, HMPREF9945_RS06620, HMPREF9945_RS16355, HMPREF9945_RS08015, jag, HMPREF9945_RS13075, HMPREF9945_RS16250, HMPREF9945_RS08065, HMPREF9945_RS16345, HMPREF9945_RS12895, HMPREF9945_RS06690, HMPREF9945_RS01235, HMPREF9945_RS16245, HMPREF9945_RS12915, HMPREF9945_RS12465, HMPREF9945_RS12920, HMPREF9945_RS13015, HMPREF9945_RS12935, HMPREF9945_RS09840, HMPREF9945_RS12890, HMPREF9945_RS13700, HMPREF9945_RS10275, HMPREF9945_RS13635, HMPREF9945_RS14890, HMPREF9945_RS12860, HMPREF9945_RS13000, HMPREF9945_RS13045, HMPREF9945_RS12870, HMPREF9945_RS12930, HMPREF9945_RS12910, HMPREF9945_RS04755, HMPREF9945_RS09850, HMPREF9945_RS10080, HMPREF9945_RS07325, HMPREF9945_RS09845, HMPREF9945_RS06520, HMPREF9945_RS16255, HMPREF9945_RS12900, HMPREF9945_RS09865, HMPREF9945_RS01005, HMPREF9945_RS10235, HMPREF9945_RS11145, HMPREF9945_RS17540, HMPREF9945_RS12945, HMPREF9945_RS04930, HMPREF9945_RS05360, HMPREF9945_RS12990, HMPREF9945_RS07335, HMPREF9945_RS14850, HMPREF9945_RS12940, HMPREF9945_RS13190, HMPREF9945_RS06835, HMPREF9945_RS17005, HMPREF9945_RS12905, HMPREF9945_RS12950, HMPREF9945_RS12865, HMPREF9945_RS01450, HMPREF9945_RS01375, HMPREF9945_RS12955, HMPREF9945_RS13040, HMPREF9945_RS13625, HMPREF9945_RS12960, HMPREF9945_RS13005, HMPREF9945_RS10230, HMPREF9945_RS11275, fmt, HMPREF9945_RS00695, HMPREF9945_RS12880, HMPREF9945_RS07255, HMPREF9945_RS12885, HMPREF9945_RS01455, HMPREF9945_RS00570, HMPREF9945_RS11280, HMPREF9945_RS12995, HMPREF9945_RS12925, HMPREF9945_RS00805, HMPREF9945_RS06815, HMPREF9945_RS12875, HMPREF9945_RS16225, HMPREF9945_RS04925, HMPREF9945_RS00530, HMPREF9945_RS11140, HMPREF9945_RS13010, rnpA, HMPREF9945_RS16340, HMPREF9945_RS11155, HMPREF9945_RS11150, HMPREF9945_RS01270, HMPREF9945_RS06865, rnc, rpoD, HMPREF9945_RS16695, HMPREF9945_RS05815, KNZ77_RS07330, HMPREF9945_RS06560, HMPREF9945_RS06820